CLasIshi_M15 (cristalzucsd/Liberibacter): Pyrimidine Metabolism
Organism: an organism or community that the file does not name
26 reactions and 24 genes.

1. Carbamoyl-phosphate synthase (glutamine-hydrolysing), EC 6.3.5.5
   2 ATP + H2O + Bicarbonate + L-Glutamine => 2 H+ + 2 ADP + Phosphate + L-Glutamate + Carbamoyl phosphate  (unknownCompartment1)
   Genes: VBICanLib130745_0332 or VBICanLib130745_0352

2. Aspartate carbamoyltransferase, EC 2.1.3.2
   L-Aspartate + Carbamoyl phosphate => H+ + Phosphate + N-Carbamoyl-L-aspartate  (unknownCompartment1)
   Genes: VBICanLib130745_0197

3. Dihydroorotase, EC 3.5.2.3
   H2O + (S)-Dihydroorotate <=> H+ + N-Carbamoyl-L-aspartate  (unknownCompartment1)
   Genes: VBICanLib130745_0962

4. Cytidylate kinase (CMP), EC 2.7.4.14, 2.7.4.25
   ATP + CMP <=> ADP + CDP  (unknownCompartment1)
   Genes: VBICanLib130745_0374

5. Nucleoside-diphosphate kinase (ATP:CDP), EC 2.7.4.6
   ATP + CDP <=> ADP + CTP  (unknownCompartment1)
   Genes: VBICanLib130745_0299

6. Ribonucleoside-diphosphate reductase (CDP), EC 1.17.4.1
   Reduced thioredoxin + CDP => H2O + Oxidized thioredoxin + DCDP  (unknownCompartment1)
   Genes: (VBICanLib130745_0749 and VBICanLib130745_0016) or VBICanLib130745_0074 or VBICanLib130745_0075 or VBICanLib130745_0775 or VBICanLib130745_0906 or VBICanLib130745_0956

7. Cytidylate kinase (dCMP), EC 2.7.4.13, 2.7.4.14, 2.7.4.25
   ATP + DCMP <=> ADP + DCDP  (unknownCompartment1)
   Genes: VBICanLib130745_0374

8. Nucleoside-diphosphate kinase (ATP:dCDP), EC 2.7.4.6
   ATP + DCDP <=> ADP + DCTP  (unknownCompartment1)
   Genes: VBICanLib130745_0299

9. Thioredoxin reductase (NADPH), EC 1.6.4.5, 1.8.1.9
   NADPH + H+ + Oxidized thioredoxin => NADP+ + Reduced thioredoxin  (unknownCompartment1)
   Genes: VBICanLib130745_0178 and VBICanLib130745_0418

10. Ribonucleoside-diphosphate reductase (UDP), EC 1.17.4.1
   Reduced thioredoxin + UDP => H2O + Oxidized thioredoxin + DUDP  (unknownCompartment1)
   Genes: (VBICanLib130745_0749 and VBICanLib130745_0016) or VBICanLib130745_0074 or VBICanLib130745_0075 or VBICanLib130745_0775 or VBICanLib130745_0906 or VBICanLib130745_0956

11. Nucleoside-diphosphate kinase (ATP:dUDP), EC 2.7.4.6
   ATP + DUDP <=> ADP + DUTP  (unknownCompartment1)
   Genes: VBICanLib130745_0299

12. DUTP diphosphatase, EC 3.6.1.-, 3.6.1.23, 3.6.1.9
   H2O + DUTP => H+ + Diphosphate + DUMP  (unknownCompartment1)
   Genes: VBICanLib130745_0975

13. Thymidylate synthase, EC 2.1.1.45
   DUMP + 5,10-Methylenetetrahydrofolate => 7,8-Dihydrofolate + DTMP  (unknownCompartment1)

14. DTMP kinase, EC 2.7.4.12, 2.7.4.13, 2.7.4.9
   ATP + DTMP <=> ADP + DTDP  (unknownCompartment1)
   Genes: VBICanLib130745_0110

15. Nucleoside-diphosphate kinase (ATP:dTDP), EC 2.7.4.6
   ATP + DTDP <=> ADP + DTTP  (unknownCompartment1)
   Genes: VBICanLib130745_0299

16. 5'-nucleotidase (dTMP), EC 3.1.3.35, 3.1.3.5, 3.1.3.89
   H2O + DTMP => Phosphate + Thymidine  (unknownCompartment1)
   Genes: VBICanLib130745_0563

17. Dihydoorotic acid dehydrogenase  irreversible, EC 1.3.99.11
   O2 + (S)-Dihydroorotate <=> Hydrogen peroxide + Orotate  (unknownCompartment1)
   Genes: VBICanLib130745_0347

18. Orotate phosphoribosyltransferase, EC 2.4.2.10
   Diphosphate + Orotidine 5'-phosphate <=> 5-Phospho-alpha-D-ribose 1-diphosphate + Orotate  (unknownCompartment1)
   Genes: VBICanLib130745_0961

19. Nucleoside-diphosphate kinase (ATP:UDP), EC 2.7.4.6
   ATP + UDP <=> ADP + UTP  (unknownCompartment1)
   Genes: VBICanLib130745_0299

20. CTP synthase (glutamine), EC 6.3.4.2
   ATP + H2O + L-Glutamine + UTP => 2 H+ + ADP + Phosphate + L-Glutamate + CTP  (unknownCompartment1)
   Genes: VBICanLib130745_0243 and VBICanLib130745_0244

21. 5'-nucleotidase (dCMP), EC 3.1.3.5, 3.1.3.89
   H2O + DCMP => Phosphate + Deoxycytidine  (unknownCompartment1)
   Genes: VBICanLib130745_0563

22. 5'-nucleotidase (CMP), EC 3.1.3.5, 3.1.3.91
   H2O + CMP => Phosphate + Cytidine  (unknownCompartment1)
   Genes: VBICanLib130745_0563

23. Orotidine-5'-phosphate decarboxylase, EC 4.1.1.23
   H+ + Orotidine 5'-phosphate => CO2 + UMP  (unknownCompartment1)
   Genes: VBICanLib130745_0368

24. 5'-nucleotidase (UMP), EC 3.1.3.5
   H2O + UMP => Phosphate + Uridine  (unknownCompartment1)
   Genes: VBICanLib130745_0563

25. Pyrimidine-nucleoside phosphorylase (uracil), EC 2.4.2.2, 2.4.2.3
   Phosphate + Uridine <=> Uracil + Alpha-D-Ribose 1-phosphate  (unknownCompartment1)

26. UMP kinase, EC 2.7.4.14, 2.7.4.22, 2.7.4.4
   ATP + UMP <=> ADP + UDP  (unknownCompartment1)
   Genes: VBICanLib130745_0374 or VBICanLib130745_0464